# Lipoic acid metabolism - Rhizobium etli CIAT 652
KEGG pathway rec00785
Organism: Rhizobium etli CIAT 652 (Prokaryotes > Bacteria > Alphaproteobacteria > Rhizobium)
The steps and any description are KEGG's general ones. This genome's genes are matched to them by orthology.
Class: Metabolism > Metabolism of cofactors and vitamins

Pyruvate oxidation, pyruvate => acetyl-CoA (module M00307, complete in this genome):
1. Pyruvate + Thiamin diphosphate => 2-(alpha-Hydroxyethyl)thiamine diphosphate. Pyruvate + Thiamin diphosphate <=> 2-(alpha-Hydroxyethyl)thiamine diphosphate + CO2 (R00014, EC 1.2.4.1). Catalysed by pyruvate dehydrogenase E1 component subunit alpha: pdhA1 (RHECIAT_CH0002030); pyruvate dehydrogenase E1 component subunit beta: pdhA2 (RHECIAT_CH0002031).
2. 2-(alpha-Hydroxyethyl)thiamine diphosphate + Enzyme N6-(lipoyl)lysine <=> [Dihydrolipoyllysine-residue acetyltransferase] S-acetyldihydrolipoyllysine + Thiamin diphosphate (R03270, EC 1.2.4.1). Catalysed by pyruvate dehydrogenase E1 component subunit alpha: pdhA1; pyruvate dehydrogenase E1 component subunit beta: pdhA2.
3. [Dihydrolipoyllysine-residue acetyltransferase] S-acetyldihydrolipoyllysine => Acetyl-CoA + Enzyme N6-(dihydrolipoyl)lysine. Acetyl-CoA + Enzyme N6-(dihydrolipoyl)lysine <=> CoA + [Dihydrolipoyllysine-residue acetyltransferase] S-acetyldihydrolipoyllysine (R02569, EC 2.3.1.12). Catalysed by pyruvate dehydrogenase E2 component (dihydrolipoyllysine-residue acetyltransferase): pdhC (RHECIAT_CH0002032).
  Alternative to steps 1-3: Pyruvate => Acetyl-CoA. Pyruvate + CoA + NAD+ <=> Acetyl-CoA + CO2 + NADH + H+ (R00209, EC 1.2.1.104). Catalysed by pyruvate dehydrogenase E1 component subunit alpha: pdhA1; pyruvate dehydrogenase E1 component subunit beta: pdhA2; dihydrolipoyl dehydrogenase: lpdA2 (RHECIAT_CH0004164), lpdA1 (RHECIAT_CH0002035); pyruvate dehydrogenase E2 component (dihydrolipoyllysine-residue acetyltransferase): pdhC.
4. Enzyme N6-(dihydrolipoyl)lysine <=> Enzyme N6-(lipoyl)lysine. Enzyme N6-(dihydrolipoyl)lysine + NAD+ <=> Enzyme N6-(lipoyl)lysine + NADH + H+ (R07618, EC 1.8.1.4). Catalysed by dihydrolipoyl dehydrogenase: lpdA2, lpdA1.

Lipoic acid biosynthesis, plants and bacteria, octanoyl-ACP => dihydrolipoyl-E2/H (module M00881, complete in this genome):
1. Octanoyl-[acp] => [Lipoyl-carrier protein E2]-N6-octanoyl-L-lysine. Octanoyl-[acp] + Lipoyl-carrier protein E2 <=> [Lipoyl-carrier protein E2]-N6-octanoyl-L-lysine + Acyl-carrier protein (R12427, EC 2.3.1.181). Catalysed by lipoyl(octanoyl) transferase: lipB (RHECIAT_CH0002333).
2. [Lipoyl-carrier protein E2]-N6-octanoyl-L-lysine => Enzyme N6-(dihydrolipoyl)lysine. [Lipoyl-carrier protein E2]-N6-octanoyl-L-lysine + [Fe-S] cluster scaffold protein carrying a [4Fe-4S]2+ cluster + 2 S-Adenosyl-L-methionine + 2 Reduced [2Fe-2S] ferredoxin + 8 H+ <=> Enzyme N6-(dihydrolipoyl)lysine + [Fe-S] cluster scaffold protein + 2 Hydrogen sulfide + 4 Fe2+ + 2 L-Methionine + 2 5'-Deoxyadenosine + 2 Oxidized [2Fe-2S] ferredoxin (R12423, EC 2.8.1.8). Catalysed by lipoyl synthase: lipA (RHECIAT_CH0002038).
3. From the substrate of step 1: Octanoyl-[acp] => [Glycine cleavage system H]-N6-octanoyl-L-lysine. Octanoyl-[acp] + Glycine cleavage system H <=> [Glycine cleavage system H]-N6-octanoyl-L-lysine + Acyl-carrier protein (R12428, EC 2.3.1.181). Catalysed by lipoyl(octanoyl) transferase: lipB.
4. [Glycine cleavage system H]-N6-octanoyl-L-lysine => Dihydrolipoylprotein. [Glycine cleavage system H]-N6-octanoyl-L-lysine + [Fe-S] cluster scaffold protein carrying a [4Fe-4S]2+ cluster + 2 S-Adenosyl-L-methionine + 2 Reduced [2Fe-2S] ferredoxin + 8 H+ <=> Dihydrolipoylprotein + [Fe-S] cluster scaffold protein + 2 Hydrogen sulfide + 4 Fe2+ + 2 L-Methionine + 2 5'-Deoxyadenosine + 2 Oxidized [2Fe-2S] ferredoxin (R12424, EC 2.8.1.8). Catalysed by lipoyl synthase: lipA.

Glycine cleavage system (module M00621, complete in this genome):
1. Glycine + Lipoylprotein <=> [Protein]-S8-aminomethyldihydrolipoyllysine + CO2 (R03425, EC 1.4.4.2). Catalysed by glycine cleavage system P protein (glycine dehydrogenase): gcvP (RHECIAT_CH0002352).
2. [Protein]-S8-aminomethyldihydrolipoyllysine + Tetrahydrofolate <=> Dihydrolipoylprotein + 5,10-Methylenetetrahydrofolate + Ammonia (R04125, EC 2.1.2.10). Catalysed by glycine cleavage system T protein (aminomethyltransferase): gcvT (RHECIAT_CH0002350).
3. Dihydrolipoylprotein <=> Lipoylprotein. Dihydrolipoylprotein + NAD+ <=> Lipoylprotein + NADH + H+ (R03815, EC 1.8.1.4). Catalysed by dihydrolipoyl dehydrogenase: lpdA2, lpdA1.
4. From the substrate of step 2: Glycine + Tetrahydrofolate => Ammonia + 5,10-Methylenetetrahydrofolate. Glycine + Tetrahydrofolate + NAD+ <=> 5,10-Methylenetetrahydrofolate + Ammonia + CO2 + NADH + H+ (R01221, EC 1.4.1.27). Catalysed by glycine cleavage system P protein (glycine dehydrogenase): gcvP; dihydrolipoyl dehydrogenase: lpdA2, lpdA1; glycine cleavage system T protein (aminomethyltransferase): gcvT; glycine cleavage system H protein: gcvH (RHECIAT_CH0002351).

Further reactions:
  2-Oxoglutarate + Thiamin diphosphate => 3-Carboxy-1-hydroxypropyl-ThPP. 2-Oxoglutarate + Thiamin diphosphate <=> 3-Carboxy-1-hydroxypropyl-ThPP + CO2 (R00621, EC 1.2.4.2). Catalysed by 2-oxoglutarate dehydrogenase E1 component: sucA (RHECIAT_CH0004170).
  3-Carboxy-1-hydroxypropyl-ThPP + Enzyme N6-(lipoyl)lysine <=> [Dihydrolipoyllysine-residue succinyltransferase] S-succinyldihydrolipoyllysine + Thiamin diphosphate (R03316, EC 1.2.4.2). Catalysed by 2-oxoglutarate dehydrogenase E1 component: sucA.
  [Dihydrolipoyllysine-residue succinyltransferase] S-glutaryldihydrolipoyllysine => Enzyme N6-(dihydrolipoyl)lysine + Glutaryl-CoA. Glutaryl-CoA + Enzyme N6-(dihydrolipoyl)lysine <=> CoA + [Dihydrolipoyllysine-residue succinyltransferase] S-glutaryldihydrolipoyllysine (R02571, EC 2.3.1.61). Catalysed by 2-oxoglutarate dehydrogenase E2 component (dihydrolipoamide succinyltransferase): sucB (RHECIAT_CH0004168).
  [Dihydrolipoyllysine-residue succinyltransferase] S-succinyldihydrolipoyllysine => Succinyl-CoA + Enzyme N6-(dihydrolipoyl)lysine. Succinyl-CoA + Enzyme N6-(dihydrolipoyl)lysine <=> CoA + [Dihydrolipoyllysine-residue succinyltransferase] S-succinyldihydrolipoyllysine (R02570, EC 2.3.1.61). Catalysed by 2-oxoglutarate dehydrogenase E2 component (dihydrolipoamide succinyltransferase): sucB.

Modules complete in this genome:
  Glycine cleavage system (M00621)
  Pyruvate oxidation, pyruvate => acetyl-CoA (M00307)
  Lipoic acid biosynthesis, plants and bacteria, octanoyl-ACP => dihydrolipoyl-E2/H (M00881)
